One subsystem of AGORA2 Enterococcus durans ERR2230121, a genome-scale metabolic model of Enterococcus durans ERR2230121, version 2.01: 4 reactions and 5 genes.

1. Alanyl Aminopeptidase (Cys-Gly), EC 3.4.11.1, 3.4.11.2, 3.4.11.23, 3.4.13.-, 3.4.13.18
   L-cysteinylglycine + Water → L-cysteine + Glycine  (cytosol)
   Genes: ERR2230121.contigs.RAST.CDS.2314 or ERR2230121.contigs.RAST.CDS.2364 or ERR2230121.contigs.RAST.CDS.2162

2. Gamma-Glutamylcysteine Synthetase, EC 6.3.2.2
   ATP + L-cysteine + L-glutamate → ADP + gamma-L-Glutamyl-L-cysteine + proton + hydrogenphosphate  (cytosol)
   Genes: ERR2230121.contigs.RAST.CDS.2496

3. Glutathione Synthetase, EC 6.3.2.3
   ATP + gamma-L-Glutamyl-L-cysteine + Glycine → ADP + Reduced glutathione + proton + hydrogenphosphate  (cytosol)
   Genes: ERR2230121.contigs.RAST.CDS.2496

4. glutathione disulfide reductase, EC 1.8.1.7
   2 Reduced glutathione + Nicotinamide adenine dinucleotide phosphate ⇌ Oxidized glutathione + proton + Nicotinamide adenine dinucleotide phosphate - reduced  (cytosol)
   Genes: ERR2230121.contigs.RAST.CDS.672

Genes: ERR2230121.contigs.RAST.CDS.2314, ERR2230121.contigs.RAST.CDS.2364, ERR2230121.contigs.RAST.CDS.2162, ERR2230121.contigs.RAST.CDS.2496, ERR2230121.contigs.RAST.CDS.672

Subsystem: Glutathione metabolism